One subsystem of EMBL GEMs Leuconostoc pseudomesenteroides PS12, a genome-scale metabolic model of Leuconostoc pseudomesenteroides PS12: 4 reactions and 4 genes.
The model file names no subsystems; reactions are grouped by the subsystem or pathway that their identifiers have in BiGG, VMH, KEGG or MetaCyc, so a group may be only a fragment of its pathway.

1. Methylglyoxal synthase, EC 4.2.3.3
   Dihydroxyacetone phosphate → Methylglyoxal + Phosphate  (cytosol)
   Genes: none (spontaneous)

2. Aldose reductase (methylglyoxal), EC 1.1.1.-
   H+ + Methylglyoxal + Nicotinamide adenine dinucleotide phosphate - reduced → Acetol + Nicotinamide adenine dinucleotide phosphate  (cytosol)
   Genes: WP_004914015.1 or WP_004916023.1

3. L-Lactaldehyde:NADP+ 1-oxidoreductase, EC 1.2.1.49
   H+ + Methylglyoxal + Nicotinamide adenine dinucleotide phosphate - reduced → L-Lactaldehyde + Nicotinamide adenine dinucleotide phosphate  (cytosol)
   Genes: WP_036067640.1

4. Lactoylglutathione lyase, EC 4.4.1.5
   Reduced glutathione + Methylglyoxal → (R)-S-Lactoylglutathione  (cytosol)
   Genes: WP_004916046.1

Subsystem: Methylglyoxal Metabolism